1170318.3 (emmamglass/PATHGENN): Amino sugar and nucleotide sugar metabolism
Organism: Cutibacterium avidum 44067
20 reactions and 26 genes.
The model file names no subsystems; reactions are grouped by the subsystem or pathway that their identifiers have in BiGG, VMH, KEGG or MetaCyc, so a group may be only a fragment of its pathway.
The model names genes by KEGG entries, such as rpy:Y013_08670. These are probably homologs, not this organism's own genes.

reaction | equation | compartment | EC | gene rule | PMID
Protein-N(pai)-phosphohistidine:sugar N(pai)-phosphotransferase | N-Acetylmuramate + Protein N-pros-phosphohistidine <=> 2-acetamido-3-O-[(1R)-1-carboxylatoethyl]-2-deoxy-6-O-phosphonato-beta-D-glucopyranose + Protein histidine | cytosol | 2.7.1.69 | rpy:Y013_08670 or pra:PALO_07385 or pra:PALO_09080 | -
Protein-N(pai)-phosphohistidine:sugar N(pai)-phosphotransferase | N-Acetyl-beta-D-glucosamine + Protein N-pros-phosphohistidine <=> N-Acetyl-D-glucosamine 6-phosphate + Protein histidine | cytosol | 2.7.1.69 | pra:PALO_07390 or pra:PALO_07395 or pra:PALO_07405 | -
N-Acetyl-D-glucosamine 6-phosphate 2-epimerase | N-Acetyl-D-glucosamine 6-phosphate <=> N-Acetylmannosamine 6-phosphate | cytosol | 5.1.3.9 | pra:PALO_01010 or pra:PALO_09070 | -
Phosphoenolpyruvate:N-Acetyl-D-Mannosamine-6-Phosphate C-(1-Carboxyvinyl)Transferase (Phosphate-Hydrolysing, 2-Carboxy-2-Oxoethyl-Forming) | H2O + Phosphoenolpyruvate + N-Acetylmannosamine 6-phosphate => N-Acetylneuraminate 9-phosphate + Phosphate | cytosol | 2.5.1.56, 2.5.1.57 | dvm:DvMF_1832 | -
N-Acetyl-D-glucosamine-6-phosphate amidohydrolase | H2O + N-Acetyl-D-glucosamine 6-phosphate <=> Acetate + D-Glucosamine phosphate | cytosol | 3.5.1.25 | pra:PALO_08335 or amq:AMETH_6830 | -
Atp:D-Glucosamine 6-Phosphotransferase | GLUM + ATP <=> D-Glucosamine phosphate + ADP + H+ | cytosol | 2.7.1.1, 2.7.1.8 | pfre:RM25_0434 | -
Phosphoglucosamine Mutase | D-Glucosamine phosphate <=> D-Glucosamine1-phosphate | cytosol | 5.4.2.10 | pra:PALO_01980 | -
Glucosamine-1-Phosphate N-Acetyltransferase | Acetyl-CoA + D-Glucosamine1-phosphate => CoA + H+ + N-Acetyl-D-glucosamine1-phosphate | cytosol | 2.3.1.157 | pra:PALO_08130 | -
Udp-N-Acetylglucosamine Diphosphorylase | N-Acetyl-D-glucosamine1-phosphate + UTP <=> PPi + UDP-N-acetylglucosamine | cytosol | 2.7.7.23 | pra:PALO_08130 or pra:PALO_06450 | -
UDP-N-acetyl-D-glucosamine:NAD+ 6-oxidoreductase | H2O + 2 NAD + UDP-N-acetylglucosamine <=> UDP-N-acetyl-D-glucosaminouronate + 2 NADH + 3 H+ | cytosol | 1.1.1.136 | pra:PALO_09905 | -
Phosphoenolpyruvate:Udp-N-Acetyl-D-Glucosamine 1-Carboxyvinyl-Transferase | UDP-N-acetylglucosamine + Phosphoenolpyruvate => UDP-N-acetylglucosamine enolpyruvate + Phosphate | cytosol | 2.5.1.7 | pra:PALO_04855 | -
UDP-N-acetylmuramate:NADP+ oxidoreductase | UDP-MurNAc + NADP <=> UDP-N-acetylglucosamine enolpyruvate + NADPH + H+ | cytosol | 1.1.1.158, 1.3.1.98 | pra:PALO_01550 | -
UDP-N-acetylmuramate:NADP+ oxidoreductase | UDP-MurNAc + NAD <=> NADH + H+ + UDP-N-acetylglucosamine enolpyruvate | cytosol | 1.1.1.158, 1.3.1.98 | pra:PALO_01550 | -
UDP-N-acetyl-D-glucosamine 2-epimerase | UDP-N-acetylglucosamine <=> UDP-N-acetyl-D-mannosamine | cytosol | 5.1.3.14 | pra:PALO_09890 | -
D-Glucosamine-6-Phosphate Aminohydrolase (Ketol Isomerizing) | H2O + D-Glucosamine phosphate <=> NH3 + 6-O-phosphonato-beta-D-fructofuranose | cytosol | 3.5.99.6 | pra:PALO_08375 | -
N-Acetylmuramate 6-Phosphate Hydro-Lyase (N-Acetyl-D-Glucosamine 6-Phosphate Forming) | 2-acetamido-3-O-[(1R)-1-carboxylatoethyl]-2-deoxy-6-O-phosphonato-beta-D-glucopyranose + H2O <=> D-Lactate + N-Acetyl-D-glucosamine 6-phosphate | cytosol | 4.2.1.126 | pra:PALO_05235 | -
rxn07474 | UDP-L-Ara4O + L-Glutamate <=> UDP-L-Ara4N + 2-Oxoglutarate | cytosol | 2.6.1.87, 2.6.1.92 | drs:DEHRE_13200 | -
chitobiose N-acetylglucosaminohydrolase | Chitobiose + H2O <=> 2 N-Acetyl-beta-D-glucosamine | cytosol | 3.2.1.52 | gdj:Gdia_1396 or pra:PALO_02750 or pra:PALO_10230 | -
CTP:N-acetylneuraminate cytidylyltransferase | 5-acetamido-3,5-dideoxy-D-glycero-beta-D-galacto-non-2-ulopyranosonate + CTP => CMP-N-acetylneuraminate + PPi + H+ | cytosol | 2.7.7.43 | bgw:VE98_C0001G0438 | -
Ctp:N-Glycoloylneuraminate Cytidylyltransferase | NeuNGc + CTP => CMP-NeuNGc + PPi + H+ | cytosol | 2.7.7.43 | bgw:VE98_C0001G0438 | -

Genes: rpy:Y013_08670, pra:PALO_07385, pra:PALO_09080, pra:PALO_01550, pra:PALO_01010, pra:PALO_09070, dvm:DvMF_1832, pfre:RM25_0434, pra:PALO_07390, pra:PALO_07395, pra:PALO_07405, pra:PALO_01980, pra:PALO_08335, amq:AMETH_6830, pra:PALO_05235, pra:PALO_08130, pra:PALO_06450, drs:DEHRE_13200, gdj:Gdia_1396, pra:PALO_02750, pra:PALO_10230, bgw:VE98_C0001G0438, pra:PALO_09905, pra:PALO_04855, pra:PALO_08375, pra:PALO_09890